Escherichia coli W3110 SEED model (ModelSEED/ProjectNotebooks): Lactose and Galactose Uptake and Utilization
Organism: Escherichia coli str. K-12 substr. W3110
4 reactions and 4 genes.

1. Lactose galactohydrolase (rxn00816), EC 3.2.1.108
   H2O + LACT <-> D-Glucose + Galactose  (cytosol)
   Genes: peg.332

2. alpha-D-Glucose 1-epimerase (rxn01171), EC 5.1.3.3
   D-Glucose <-> beta-D-Glucose  (cytosol)
   Genes: peg.723

3. ATP:D-galactose 1-phosphotransferase (rxn00808), EC 2.7.1.6
   ATP + Galactose <-> ADP + D-Galactose 1-phosphate  (cytosol)
   Genes: peg.724

4. UTP:alpha-D-hexose-1-phosphate uridylyltransferase (rxn00355), EC 2.7.7.10
   UTP + D-Galactose 1-phosphate <-> PPi + UDP-galactose  (cytosol)
   Genes: peg.725